Path2Models BMID000000142407: Alanine, aspartate and glutamate metabolism
Organism: Helicobacter pylori (strain ATCC 700392 / 26695)
22 reactions and 14 genes.
The model assigns no subsystems; reactions are grouped by the KEGG pathway of their KEGG reaction, so a group may be only a fragment of its pathway. Arrows are two-way because the pipeline did not curate directions.

1. N6-(1,2-dicarboxyethyl)AMP AMP-lyase (fumarate-forming) (MNXR514_i), EC 4.3.2.2
   AMP + fumarate(2-) <-> N(6)-(1,2-dicarboxylatoethyl)-AMP(4-)  (intracellular)
   Genes: C694_05735

2. IMP:L-aspartate ligase (GDP-forming) (MNXR54990_i), EC 6.3.4.4
   H(+) + IMP(2-) + L-aspartate(1-) + GTP <-> 2 H(+) + GDP(2-) + N(6)-(1,2-dicarboxylatoethyl)-AMP(4-) + phosphate  (intracellular)
   Genes: C694_01290

3. hydrogen-carbonate:L-glutamine amido-ligase (ADP-forming, carbamate-phosphorylating) (MNXR33037_i), EC 6.3.5.5
   H2O + 2 ATP + L-glutamine zwitterion + bicarbonate <-> 2 H(+) + carbamoyl phosphate(2-) + 2 ADP + L-glutamate + phosphate  (intracellular)
   Genes: C694_04730 or C694_06385

4. carbamoyl-phosphate:L-aspartate carbamoyltransferase (MNXR856_i), EC 2.1.3.2
   H(+) + N-carbamoyl-L-aspartate(2-) + phosphate <-> carbamoyl phosphate(2-) + L-aspartate(1-)  (intracellular)
   Genes: C694_05600

5. L-Asparagine amidohydrolase (MNXR842_i), EC 3.5.1.1, 3.5.1.38, 3.5.5.4
   NH4(+) + L-aspartate(1-) <-> L-asparagine zwitterion + H2O  (intracellular)
   Genes: C694_03720

6. L-aspartate:ammonia ligase (AMP-forming) (MNXR844_i), EC 6.3.1.1, 6.3.5.4
   H(+) + diphosphate(3-) + AMP + L-asparagine zwitterion <-> NH4(+) + ATP + L-aspartate(1-)  (intracellular)
   Genes: C694_03720

7. L-Aspartate:2-oxoglutarate aminotransferase (MNXR32641_i), EC 2.6.1.1
   oxaloacetate + L-glutamate <-> 2-oxoglutarate + L-aspartate(1-)  (intracellular)
   Genes: C694_03475

8. L-Glutamate:NADP+ oxidoreductase (deaminating) (MNXR33333_i), EC 1.4.1.13, 1.4.1.2, 1.4.1.3, 1.4.1.4
   H2O + NADP(+) + L-glutamate <-> H(+) + NH4(+) + 2-oxoglutarate + NADPH  (intracellular)
   Genes: C694_01930 or C694_03475

9. L-glutamate:NAD+ oxidoreductase (deaminating) (MNXR32818_i), EC 1.4.1.2, 1.4.1.3, 1.4.1.4
   H2O + NAD(+) + L-glutamate <-> H(+) + NADH(2-) + NH4(+) + 2-oxoglutarate  (intracellular)
   Genes: C694_01930 or C694_03475

10. L-glutamate:NAD+ oxidoreductase (transaminating) (MNXR31608_i), EC 1.4.1.14
   H(+) + NADH(2-) + 2-oxoglutarate + L-glutamine zwitterion <-> NAD(+) + 2 L-glutamate  (intracellular)
   Genes: C694_01930 or C694_03475

11. L-Glutamate:ammonia ligase (ADP-forming) (MNXR32767_i), EC 6.3.1.2
   H(+) + L-glutamine zwitterion + ADP + phosphate <-> NH4(+) + ATP + L-glutamate  (intracellular)
   Genes: C694_02630

12. (S)-1-pyrroline-5-carboxylate:NAD+ oxidoreductase (MNXR32068_i), EC 1.5.1.-, 1.5.1.12
   2 H2O + (S)-1-pyrroline-5-carboxylate + NAD(+) <-> H(+) + NADH(2-) + L-glutamate  (intracellular)
   Genes: C694_00265

13. (S)-1-pyrroline-5-carboxylate:NADP+ oxidoreductase (MNXR32829_i), EC 1.5.1.12
   2 H2O + (S)-1-pyrroline-5-carboxylate + NADP(+) <-> H(+) + NADPH + L-glutamate  (intracellular)
   Genes: C694_00265

14. L-glutamine:D-fructose-6-phosphate isomerase (deaminating) (MNXR37162_i), EC 2.6.1.16
   L-glutamine zwitterion + beta-D-fructofuranose 6-phosphate(2-) <-> 2-ammonio-2-deoxy-D-glucopyranose 6-phosphate(1-) + L-glutamate  (intracellular)
   Genes: C694_07935 or C694_06510

15. L-Glutamine amidohydrolase (MNXR32746_i), EC 1.4.1.13, 1.4.7.1, 3.5.1.2, 3.5.1.38, 4.3.3.6, 6.3.5.4, 6.3.5.5
   H2O + L-glutamine zwitterion <-> NH4(+) + L-glutamate  (intracellular)
   Genes: C694_02630

16. L-aspartate:L-glutamine amido-ligase (AMP-forming) (MNXR33036_i), EC 6.3.5.4
   H2O + ATP + L-glutamine zwitterion + L-aspartate(1-) <-> H(+) + diphosphate(3-) + AMP + L-asparagine zwitterion + L-glutamate  (intracellular)
   Genes: C694_03720

17. L-Glutamate:NADP+ oxidoreductase (transaminating) (MNXR31609_i), EC 1.4.1.13
   H(+) + 2-oxoglutarate + L-glutamine zwitterion + NADPH <-> NADP(+) + 2 L-glutamate  (intracellular)
   Genes: C694_01930 or C694_03475

18. L-Alanine:2-oxoglutarate aminotransferase (MNXR32635_i), EC 2.6.1.2
   pyruvate + L-glutamate <-> 2-oxoglutarate + L-alanine zwitterion  (intracellular)
   Genes: C694_07225 or C694_03475

19. L-Alanine:NAD+ oxidoreductase (deaminating) (MNXR621_i), EC 1.4.1.1
   H2O + L-alanine zwitterion + NAD(+) <-> H(+) + NADH(2-) + NH4(+) + pyruvate  (intracellular)
   Genes: C694_07225

20. L-Aspartate ammonia-lyase (MNXR869_i), EC 3.5.1.38, 4.3.1.1
   NH4(+) + fumarate(2-) <-> L-aspartate(1-)  (intracellular)
   Genes: C694_03355

21. L-alanine:oxaloacetate aminotransferase (MNXR14595_i), EC 2.6.1.12
   pyruvate + L-aspartate(1-) <-> L-alanine zwitterion + oxaloacetate  (intracellular)
   Genes: C694_07225

22. L-Alanine:glyoxylate aminotransferase (MNXR574_i), EC 2.6.1.44
   pyruvate + glycine <-> L-alanine zwitterion + glyoxylate  (intracellular)
   Genes: C694_07225

Genes: C694_05735, C694_01290, C694_04730, C694_06385, C694_05600, C694_03720, C694_03475, C694_03355, C694_07225, C694_01930, C694_02630, C694_00265, C694_07935, C694_06510